Lactobacillus apis strain R-53131 (Tjmoutinho/Lactobacillus): One carbon pool by folate
Organism: Lactobacillus apis
8 reactions and 5 genes.
The model file names no subsystems; reactions are grouped by the subsystem or pathway that their identifiers have in BiGG, VMH, KEGG or MetaCyc, so a group may be only a fragment of its pathway.

1. 5,10-methylenetetrahydrofolate:NADP+ oxidoreductase, EC 1.5.1.5
   NADP + 5-10-Methylenetetrahydrofolate ⇌ NADPH + 5-10-Methenyltetrahydrofolate  (cytosol)
   Genes: 303541_._4_._peg_._117 and 303541_._4_._peg_._117

2. 5,10-Methenyltetrahydrofolate 5-hydrolase(decyclizing), EC 3.5.4.9
   H2O + 5-10-Methenyltetrahydrofolate ⇌ H+ + 10-Formyltetrahydrofolate  (cytosol)
   Genes: 303541_._4_._peg_._324 or (303541_._4_._peg_._117 and 303541_._4_._peg_._117)

3. Formate:tetrahydrofolate ligase (ADP-forming), EC 6.3.4.3
   ATP + Formate + Tetrahydrofolate ⇌ ADP + Phosphate + 10-Formyltetrahydrofolate  (cytosol)
   Genes: 303541_._4_._peg_._324

4. 5-Formyltetrahydrofolate:L-glutamate N-formiminotransferase, EC 2.1.2.5
   L-Glutamate + 5-Formyltetrahydrofolate ⇌ H+ + Tetrahydrofolate + N-Formyl-L-glutamate  (cytosol)
   Genes: 303541_._4_._peg_._128

5. 5,6,7,8-Tetrahydrofolate:NADP+ oxidoreductase, EC 1.5.1.3
   NADP + Tetrahydrofolate ⇌ NADPH + H+ + Dihydrofolate  (cytosol)
   Genes: 303541_._4_._peg_._238

6. Dihydrofolate:NADP+ oxidoreductase, EC 1.5.1.3
   NADP + Dihydrofolate ⇌ NADPH + H+ + Folate  (cytosol)
   Genes: 303541_._4_._peg_._238

7. 5-Formyltetrahydrofolate cyclo-ligase (ADP-forming), EC 6.3.3.2
   ATP + 5-Formyltetrahydrofolate → ADP + Phosphate + 5-10-Methenyltetrahydrofolate  (cytosol)
   Genes: 303541_._4_._peg_._86

8. 5-methyltetrahydrofolate:NADP+ oxidoreductase, EC 1.5.1.20
   NADPH + H+ + 5-10-Methylenetetrahydrofolate → NADP + 5-Methyltetrahydrofolate  (cytosol)